Sulfur cycle - Corynebacterium glutamicum ATCC 13032 (Kyowa Hakko)
KEGG pathway cgl01320
Organism: Corynebacterium glutamicum ATCC 13032 (Kyowa Hakko) (Prokaryotes > Bacteria > Actinomycetota > Corynebacterium)
Derived from the reference map by orthology, which does not show that the pathway is active here.
Class: Pathway map

Assimilatory sulfate reduction, sulfate => H2S (module M00176, partly present)
1. Sulfate => Adenylyl sulfate. ATP + Sulfate <=> Diphosphate + Adenylyl sulfate (R00529, EC 2.7.7.4). Catalysed by sulfate adenylyltransferase subunit 1: Cgl2814; sulfate adenylyltransferase subunit 2: Cgl2815.
2. Adenylyl sulfate => 3'-Phosphoadenylyl sulfate. Reaction R00509. No gene is listed for this step.
3. 3'-Phosphoadenylyl sulfate => Sulfite. Thioredoxin + 3'-Phosphoadenylyl sulfate <=> Thioredoxin disulfide + Sulfite + Adenosine 3',5'-bisphosphate (R02021, EC 1.8.4.8). Catalysed by phosphoadenosine phosphosulfate reductase: Cgl2816.
4. Sulfite => Hydrogen sulfide. Hydrogen sulfide + 6 Oxidized ferredoxin + 3 H2O <=> Sulfite + 6 Reduced ferredoxin + 6 H+ (R00859, EC 1.8.7.1). Catalysed by sulfite reductase (ferredoxin): Cgl2817.

Further reactions
- Hydrogen sulfide => L-Cysteine. O-Acetyl-L-serine + Hydrogen sulfide <=> L-Cysteine + Acetate (R00897, EC 2.5.1.47). Catalysed by cysteine synthase: Cgl2562.

Modules complete in this genome
- Cysteine biosynthesis, serine => cysteine (M00021)
